One subsystem of LPL_RA4 (Devlin-Moyer/macaw), a genome-scale metabolic model of Lactiplantibacillus plantarum WCFS1: 6 reactions and 12 genes.

1. Formaldehyde:NAD+ oxidoreductase, EC 1.2.1.46
   H2O + NAD+ + Formaldehyde <-> NADH + Formate + H+  (system)
   Genes: lp_2873 or lp_1665

2. trans-3-Chloro-2-propene-1-ol:NAD+ oxidoreductase, EC 1.1.1.1
   NAD+ + trans-3-Chloro-2-propene-1-ol <-> NADH + H+ + trans-3-Chloroallyl aldehyde  (system)
   Genes: lp_1665 or lp_0082 or lp_1939 or lp_0111 or lp_2677 or lp_1521 or lp_3614 or lp_3051 or lp_3662 or lp_0329

3. rxn03552, EC 1.2.1.3
   H2O + trans-3-Chloroallyl aldehyde <-> 2 H+ + trans-3-Chloroacrylic acid  (system)
   Genes: lp_0047

4. cis-3-chloro-2-propene-1-ol:NAD+ oxidoreductase, EC 1.1.1.1
   NAD+ + cis-3-Chloro-2-propene-1-ol <-> NADH + H+ + cis-3-Chloroallyl aldehyde  (system)
   Genes: lp_1665 or lp_0082 or lp_1939 or lp_0111 or lp_2677 or lp_1521 or lp_3614 or lp_3051 or lp_3662 or lp_0329

5. rxn06890, EC 1.2.1.3
   H2O + cis-3-Chloroallyl aldehyde <-> 2 H+ + cis-3-Chloroacrylic acid  (system)
   Genes: lp_0047

6. Chloroacetaldehyde:NAD+ oxidoreductase, EC 1.2.1.3
   H2O + NAD+ + Chloroacetaldehyde <-> NADH + H+ + Chloroacetic acid  (system)
   Genes: lp_0047

Subsystem: Chloroalkane and chloroalkene degradation